One subsystem of AGORA2 Bacillus cereus VD196, a genome-scale metabolic model of Bacillus cereus VD196, version 2.01: 5 reactions and 5 genes.

reaction | equation | compartment | EC | gene rule | PMID
salicylate,NADH:oxygen oxidoreductase | 4-Hydroxymethylsalicylate + 2 proton + Nicotinamide adenine dinucleotide - reduced + O2 -> 4-Hydroxymethylcatechol + Carbon dioxide + Water + Nicotinamide adenine dinucleotide | cytosol | 1.14.13.1 | IKE_RS19360 | -
salicylate,NADH:oxygen oxidoreductase | 2 proton + m-Cresotic acid + Nicotinamide adenine dinucleotide - reduced + O2 -> 4-Methylcatechol + Carbon dioxide + Water + Nicotinamide adenine dinucleotide | cytosol | 1.14.13.1 | IKE_RS19360 | -
Spore photoproduct lyase (EC 4.1.99.-) | 2-Methylnaphthalene + Fumarate -> Naphthyl-2-methyl-succinic acid | cytosol | 4.1.99.- | IKE_RS24920 or WP_000802107.1 | -
Acetyl-CoA:acetoacetyl-CoA transferase, alpha subunit (EC 2.8.3.8) | Naphthyl-2-methyl-succinic acid + Succinyl-CoA <-> Naphthyl-2-methyl-succinyl-CoA + Succinate | cytosol | 2.8.3.- | IKE_RS06140 and IKE_RS06135 | -
salicylate,NADH:oxygen oxidoreductase | 3-Methylsalicylate + 2 proton + Nicotinamide adenine dinucleotide - reduced + O2 -> 3-Methylcatechol + Carbon dioxide + Water + Nicotinamide adenine dinucleotide | cytosol | 1.14.13.1 | IKE_RS19360 | -

Subsystem: Naphthalene degradation